Pyrimidine catabolism in Staphylococcus aureus subsp aureus 091751
Subsystem of AGORA2 Staphylococcus aureus subsp aureus 091751, a genome-scale metabolic model of Staphylococcus aureus subsp aureus 091751, version 2.01. It holds 10 reactions and 4 genes.

reaction | equation | compartment | EC | gene rule | PMID
DCMPDA: DCMP Deaminase | dCMP + H2O + H+ <=> dUMP + Ammonium | cytosol | 3.5.4.12 | S091751_RS06750 | -
NTD1: 5-Nucleotidase (dUMP) | dUMP + H2O => Deoxyuridine + phosphate | cytosol | 3.1.3.5, 3.1.3.89 | S091751_RS06465 | -
NTD2: 5-Nucleotidase (UMP) | H2O + UMP => phosphate + Uridine | cytosol | 3.1.3.5 | S091751_RS06465 | -
PYNP2r: Pyrimidine-Nucleoside Phosphorylase (Uracil) | phosphate + Uridine <=> alpha-D-Ribose 1-phosphate + uracil | cytosol | 2.4.2.2, 2.4.2.3 | S091751_RS05925 | -
PYNP1r: pyrimidine nucleoside phosphorylase cytosine | cytosine + alpha-D-Ribose 1-phosphate <=> Cytidine + phosphate | cytosol | 2.4.2.2 | S091751_RS05925 | -
CYTD: Cytidine Deaminase | Cytidine + H2O + H+ => Ammonium + Uridine | cytosol | 3.5.4.5 | S091751_RS06850 | -
NTD3: 5-Nucleotidase (dCMP) | dCMP + H2O => Deoxycytidine + phosphate | cytosol | 3.1.3.5, 3.1.3.89 | S091751_RS06465 | -
DCYTD: Deoxycytidine Deaminase | Deoxycytidine + H2O + H+ => Deoxyuridine + Ammonium | cytosol | 3.5.4.5 | S091751_RS06850 | -
NTD4: 5-Nucleotidase (CMP) | CMP + H2O => Cytidine + phosphate | cytosol | 3.1.3.5, 3.1.3.91 | S091751_RS06465 | -
NTD5: 5-Nucleotidase (dTMP) | dTMP + H2O => phosphate + Thymidine | cytosol | 3.1.3.35, 3.1.3.5, 3.1.3.89 | S091751_RS06465 | -

Genes: S091751_RS06850, S091751_RS06750, S091751_RS06465, S091751_RS05925